PlantCoreMetabolism v1.3.0 (sshameer/Sorghum): methioninebiosynthesisI
Organism: Zea mays
3 reactions and 1 gene.

- 5-METHYL-THF + HOMO-CYS => L-Methionine + Tetrahydrofolate in the cytoplasm. HOMOCYSMETB12-RXN:5-methyltetrahydrofolate--homocysteine S-methyltransferase (EC 2.1.1.13), no gene assigned.
- L-CYSTATHIONINE + H2O => Pyruvate + HOMO-CYS + NH3 in the plastid. CYSTATHIONINE-BETA-LYASE-RXN:Cystathionine β-lyase (EC 4.4.1.8), encoded by Zm00001d045153.
- 5-METHYL-THF + HOMO-CYS => Tetrahydrofolate + L-Methionine in the plastid. HOMOCYSMETB12-RXN:5-methyltetrahydrofolate--homocysteine S-methyltransferase (EC 2.1.1.13), no gene assigned.